Pathway: Biosynthesis of secondary metabolites - Archaeon GW2011_AR20
KEGG pathway arg01110
Organism: Archaeon GW2011_AR20 (Prokaryotes > Archaea > unclassified Archaea)
Projected from a reference pathway through KEGG orthologs, so not all of it need apply to this organism.
Only part of this genome's gene assignments is listed here.
Class: Pathway map

[dTDP-L-Rha biosynthesis, Glc-1P => dTDP-L-Rha (module M00793, complete in this genome)]
(1) D-Glucose 1-phosphate <=> dTDP-glucose. dTTP + D-Glucose 1-phosphate <=> Diphosphate + dTDP-glucose (R02328, EC 2.7.7.24). Catalysed by glucose-1-phosphate thymidylyltransferase: QT11_C0001G0016, QT11_C0001G0577.
(2) dTDP-glucose <=> dTDP-4-oxo-6-deoxy-D-glucose. dTDP-glucose <=> dTDP-4-oxo-6-deoxy-D-glucose + H2O (R06513, EC 4.2.1.46). Catalysed by dTDP-glucose 4,6-dehydratase: QT11_C0001G0524.
(3) dTDP-4-oxo-6-deoxy-D-glucose <=> dTDP-4-dehydro-beta-L-rhamnose (R06514, EC 5.1.3.13). Catalysed by dTDP-4-dehydrorhamnose 3,5-epimerase: QT11_C0001G0578.
(4) dTDP-4-dehydro-beta-L-rhamnose <=> dTDP-L-rhamnose. dTDP-L-rhamnose + NADP+ <=> dTDP-4-dehydro-beta-L-rhamnose + NADPH + H+ (R02777, EC 1.1.1.133). Catalysed by dTDP-4-dehydrorhamnose reductase: QT11_C0001G0529, QT11_C0001G0570.

[Further reactions]
- N-(5'-Phospho-D-1'-ribulosylformimino)-5-amino-1-(5''-phospho-D-ribosyl)-4-imidazolecarboxamide <=> D-erythro-1-(Imidazol-4-yl)glycerol 3-phosphate. N-(5'-Phospho-D-1'-ribulosylformimino)-5-amino-1-(5''-phospho-D-ribosyl)-4-imidazolecarboxamide + L-Glutamine <=> D-erythro-1-(Imidazol-4-yl)glycerol 3-phosphate + 1-(5'-Phosphoribosyl)-5-amino-4-imidazolecarboxamide + L-Glutamate (R04558, EC 4.3.2.10). Catalysed by imidazole glycerol-phosphate synthase subunit HisF: QT11_C0001G0517; imidazole glycerol-phosphate synthase subunit HisH: QT11_C0001G0516.
- L-Glutamate <=> L-Glutamyl-tRNA(Glu). tRNA(Glu) + L-Glutamate + ATP <=> L-Glutamyl-tRNA(Glu) + Diphosphate + AMP (R05578, EC 6.1.1.17). Catalysed by glutamyl-tRNA synthetase: QT11_C0001G0889.
- (S)-4-Amino-5-oxopentanoate <=> 5-Aminolevulinate. 5-Aminolevulinate <=> (S)-4-Amino-5-oxopentanoate (R02272, EC 5.4.3.8). Catalysed by glutamate-1-semialdehyde 2,1-aminomutase: QT11_C0001G0660.
- 2-Phosphoglycolate <=> Glycolate. 2-Phosphoglycolate + H2O <=> Glycolate + Orthophosphate (R01334, EC 3.1.3.18). Catalysed by phosphoglycolate phosphatase: QT11_C0001G0580.
- Phosphoenolpyruvate <=> 3-Phosphonopyruvate (R00661, EC 5.4.2.9). Catalysed by phosphoenolpyruvate phosphomutase / 2-hydroxyethylphosphonate cytidylyltransferase: QT11_C0001G0509.
- 2-Hydroxyethylphosphonate <=> Cytidine 5'-{[hydroxy(2-hydroxyethyl)phosphonoyl]phosphate}. 2-Hydroxyethylphosphonate + CTP <=> Cytidine 5'-{[hydroxy(2-hydroxyethyl)phosphonoyl]phosphate} + Diphosphate (R12498, EC 2.7.7.104). Catalysed by phosphoenolpyruvate phosphomutase / 2-hydroxyethylphosphonate cytidylyltransferase: QT11_C0001G0509.
- Carbamoyl phosphate <=> L-Citrulline. Carbamoyl phosphate + L-Ornithine <=> Orthophosphate + L-Citrulline (R01398, EC 2.1.3.3). Catalysed by ornithine carbamoyltransferase: QT11_C0001G0630.
- Ammonia <=> Carbamoyl phosphate. ATP + Ammonia + HCO3- <=> ADP + Carbamoyl phosphate + H2O (R00150, EC 2.7.2.2). Catalysed by carbamate kinase: QT11_C0001G0627.
- L-Arginine <=> Agmatine. L-Arginine <=> Agmatine + CO2 (R00566, EC 4.1.1.19). Catalysed by arginine decarboxylase: QT11_C0001G0754.
- Agmatine <=> Putrescine. Agmatine + H2O <=> Putrescine + Urea (R01157, EC 3.5.3.11). Catalysed by agmatinase: QT11_C0001G0232.
- AMP <=> ADP. ATP + AMP <=> 2 ADP (R00127, EC 2.7.4.3). Catalysed by adenylate kinase: QT11_C0001G0130; adenylate kinase: QT11_C0001G0011.
- IMP <=> Xanthosine 5'-phosphate. IMP + NAD+ + H2O <=> Xanthosine 5'-phosphate + NADH + H+ (R01130, EC 1.1.1.205). Catalysed by IMP dehydrogenase: QT11_C0001G0062.
- Sulfate <=> Adenylyl sulfate. ATP + Sulfate <=> Diphosphate + Adenylyl sulfate (R00529, EC 2.7.7.4). Catalysed by sulfate adenylyltransferase subunit 2: QT11_C0001G0531.
- Aminoimidazole ribotide <=> 5-Carboxyamino-1-(5-phospho-D-ribosyl)imidazole. ATP + Aminoimidazole ribotide + HCO3- <=> ADP + Orthophosphate + 5-Carboxyamino-1-(5-phospho-D-ribosyl)imidazole (R07404, EC 6.3.4.18). Catalysed by 5-(carboxyamino)imidazole ribonucleotide synthase: QT11_C0001G0043.

[Modules complete in this genome]
- dTDP-L-Rha biosynthesis, Glc-1P => dTDP-L-Rha (M00793)
